Pentose and glucuronate interconversions in Clostridium disporicum (metagenomic species pangenome msp_1567)
Subsystem of Gut microbiome atlas model msp_1567, a genome-scale metabolic model of Clostridium disporicum (metagenomic species pangenome msp_1567). It holds 3 reactions.
The model file names no subsystems; reactions are grouped by the subsystem or pathway that their identifiers have in BiGG, VMH, KEGG or MetaCyc, so a group may be only a fragment of its pathway.

- NADH + H+ + 2,5-Diketo-3-deoxy-D-gluconate → NAD + 2-keto-3-deoxygluconate in the cytosol. 2-Dehydro-3-deoxy-D-gluconate:NAD+ 5-oxidoreductase (EC 1.1.1.125, 1.1.1.127), no gene assigned.
- ATP + L-Lyxulose ⇌ ADP + L-Xylulose 1-phosphate in the cytosol. ATP:L-rhamnulose 1-phosphotransferase (EC 2.7.1.5), no gene assigned.
- H2O + Glucuronide → Alcohol + Glucuronate in the cytosol. beta-D-Glucuronoside glucuronosohydrolase (EC 3.2.1.31), no gene assigned.